AGORA2 Streptococcus pneumoniae GA40183: Squalene and cholesterol synthesis
Organism: Streptococcus pneumoniae GA40183
5 reactions and 5 genes.

1. Hydroxymethylglutaryl CoA synthase (HMGCOAS), EC 2.3.3.10
   Coenzyme A + proton + Hydroxymethylglutaryl-CoA ⇌ Acetoacetyl-CoA + Acetyl-CoA + Water  (cytosol)
   Genes: CN55_RS09695

2. Mevalonate Kinase (ATP) Cytosol (MEVK1c)
   ATP + (R)-mevalonate → (R)-5-phosphonatomevalonate(3-) + ADP + proton  (cytosol)
   Genes: CN55_RS05135

3. Phosphomevalonate Kinase, Cytosol (PMEVKc)
   (R)-5-phosphonatomevalonate(3-) + ATP → (R)-5-Diphosphomevalonate + ADP  (cytosol)
   Genes: CN55_RS05145

4. Diphosphomevalonate Decarboxylase, Cytosol (DPMVDc)
   (R)-5-Diphosphomevalonate + ATP → ADP + Carbon dioxide + Isopentenyl diphosphate + hydrogenphosphate  (cytosol)
   Genes: CN55_RS05140

5. Isopentenyl-Diphosphate D-Isomerase (IPDDI), EC 5.3.3.2
   Isopentenyl diphosphate ⇌ Dimethylallyl diphosphate  (cytosol)
   Genes: CN55_RS05150

Genes: CN55_RS05140, CN55_RS09695, CN55_RS05150, CN55_RS05135, CN55_RS05145